Nucleotide Salvage Pathway in Escherichia coli (genome 562.48225)
Subsystem of BiGGr 562_48225, a genome-scale metabolic model of Escherichia coli (genome 562.48225). It holds 128 reactions and 82 genes.
The model file names no subsystems; reactions are grouped by the subsystem or pathway that their identifiers have in BiGG, VMH, KEGG or MetaCyc, so a group may be only a fragment of its pathway.

reaction | equation | compartment | EC | gene rule | PMID
AP5AH: Ap5A hydrolase | P(1),P(5)-bis(5'-adenosyl) pentaphosphate(5-) + H2O => ADP(3-) + ATP(4-) + 2 hydron | cytosol | 3.6.1.61 | AOFEPFPN_04164 | -
NDPK5: nucleoside-diphosphate kinase (ATP:dGDP) | ATP(4-) + dGDP(3-) <=> ADP(3-) + dGTP(4-) | cytosol | 2.7.4.6 | AOFEPFPN_03735 or AOFEPFPN_01332 | -
NDPK6: nucleoside-diphosphate kinase (ATP:dUDP) | ATP(4-) + dUDP(3-) <=> ADP(3-) + dUTP(4-) | cytosol | 2.7.4.6 | AOFEPFPN_03735 or AOFEPFPN_01332 | -
NDPK8: nucleoside-diphosphate kinase (ATP:dADP) | ATP(4-) + dADP(3-) <=> ADP(3-) + dATP(4-) | cytosol | 2.7.4.6 | AOFEPFPN_03735 or AOFEPFPN_01332 | -
ADK4: adentylate kinase (ITP) | adenosine 5'-monophosphate(2-) + ITP(4-) <=> ADP(3-) + IDP(3-) | cytosol | - | AOFEPFPN_03735 | -
UMPK: UMP kinase | ATP(4-) + uridine 5'-monophosphate(2-) <=> ADP(3-) + UDP(3-) | cytosol | 2.7.4.14, 2.7.4.22, 2.7.4.4 | AOFEPFPN_03206 or AOFEPFPN_04035 | -
NDPK7: nucleoside-diphosphate kinase (ATP:dCDP) | ATP(4-) + dCDP(3-) <=> ADP(3-) + dCTP(4-) | cytosol | 2.7.4.6 | AOFEPFPN_03735 or AOFEPFPN_01332 | -
ADK1: adenylate kinase | adenosine 5'-monophosphate(2-) + ATP(4-) <=> 2 ADP(3-) | cytosol | 2.7.4.3 | AOFEPFPN_03735 | -
NDPK2: nucleoside-diphosphate kinase (ATP:UDP) | ATP(4-) + UDP(3-) <=> ADP(3-) + UTP(4-) | cytosol | 2.7.4.6 | AOFEPFPN_03735 or AOFEPFPN_01332 | -
NDPK3: nucleoside-diphosphate kinase (ATP:CDP) | ATP(4-) + CDP(3-) <=> ADP(3-) + CTP(4-) | cytosol | 2.7.4.6 | AOFEPFPN_01332 or AOFEPFPN_03735 | -
NDPK4: nucleoside-diphosphate kinase (ATP:dTDP) | ATP(4-) + dTDP(3-) <=> ADP(3-) + dTTP(4-) | cytosol | 2.7.4.6 | AOFEPFPN_03735 or AOFEPFPN_01332 | -
DGK1: deoxyguanylate kinase (dGMP:ATP) | ATP(4-) + 2'-deoxyguanosine 5'-monophosphate(2-) <=> ADP(3-) + dGDP(3-) | cytosol | 2.7.4.12, 2.7.4.13, 2.7.4.8 | AOFEPFPN_00064 | -
DTMPK: dTMP kinase | ATP(4-) + dTMP(2-) <=> ADP(3-) + dTDP(3-) | cytosol | 2.7.4.12, 2.7.4.13, 2.7.4.9 | AOFEPFPN_03042 | -
NDPK1: nucleoside-diphosphate kinase (ATP:GDP) | ATP(4-) + GDP(3-) <=> ADP(3-) + GTP(4-) | cytosol | 2.7.4.6 | AOFEPFPN_03735 or AOFEPFPN_01332 | -
ADK3: adentylate kinase (GTP) | adenosine 5'-monophosphate(2-) + GTP(4-) <=> ADP(3-) + GDP(3-) | cytosol | 2.7.4.10, 2.7.4.4 | AOFEPFPN_03735 | -
CYTK1: cytidylate kinase (CMP) | ATP(4-) + cytidine 5'-monophosphate(2-) <=> ADP(3-) + CDP(3-) | cytosol | 2.7.4.14, 2.7.4.25 | AOFEPFPN_03206 | -
CYTK2: cytidylate kinase (dCMP) | ATP(4-) + 2'-deoxycytosine 5'-monophosphate(2-) <=> ADP(3-) + dCDP(3-) | cytosol | 2.7.4.13, 2.7.4.14, 2.7.4.25 | AOFEPFPN_03206 | -
GK1: guanylate kinase (GMP:ATP) | ATP(4-) + guanosine 5'-monophosphate(2-) <=> ADP(3-) + GDP(3-) | cytosol | 2.7.4.8 | AOFEPFPN_00064 | -
DADK: deoxyadenylate kinase | ATP(4-) + 2'-deoxyadenosine 5'-monophosphate(2-) <=> ADP(3-) + dADP(3-) | cytosol | 2.7.4.11, 2.7.4.13, 2.7.4.3 | AOFEPFPN_03735 | -
NDP3: nucleoside-diphosphatase (GDP) | GDP(3-) + H2O => guanosine 5'-monophosphate(2-) + hydron + phosphate | cytosol | 3.6.1.42, 3.6.1.5, 3.6.1.6 | AOFEPFPN_03006 or AOFEPFPN_00096 | -
NTD9: 5'-nucleotidase (GMP) | guanosine 5'-monophosphate(2-) + H2O => guanosine + phosphate | cytosol | 3.1.3.5 | AOFEPFPN_01091 or AOFEPFPN_00325 or AOFEPFPN_01187 or AOFEPFPN_03559 | -
PUNP3: purine-nucleoside phosphorylase (Guanosine) | guanosine + phosphate <=> guanine + alpha-D-ribose 1-phosphate(2-) | cytosol | 2.4.2.1, 2.4.2.15 | AOFEPFPN_01426 or AOFEPFPN_04233 | -
GUAPRT: guanine phosphoribosyltransferase | guanine + 5-O-phosphonato-alpha-D-ribofuranosyl diphosphate(5-) => guanosine 5'-monophosphate(2-) + diphosphate(3-) | cytosol | 2.4.2.22, 2.4.2.7, 2.4.2.8 | AOFEPFPN_04084 or AOFEPFPN_03926 | -
NNATr: nicotinate-nucleotide adenylyltransferase | ATP(4-) + hydron + nicotinate D-ribonucleotide(2-) <=> deamido-NAD(2-) + diphosphate(3-) | cytosol | 2.7.7.1, 2.7.7.18 | AOFEPFPN_03590 | -
PUNP4: purine-nucleoside phosphorylase (Deoxyguanosine) | 2'-deoxyguanosine + phosphate <=> 2-deoxy-alpha-D-ribose 1-phosphate(2-) + guanine | cytosol | 2.4.2.1, 2.4.2.4 | AOFEPFPN_01426 or AOFEPFPN_04233 | -
TMDPP: thymidine phosphorylase | phosphate + thymidine <=> 2-deoxy-alpha-D-ribose 1-phosphate(2-) + thymine | cytosol | 2.4.2.2, 2.4.2.4 | AOFEPFPN_04235 | -
PUNP6: purine-nucleoside phosphorylase (Deoxyinosine) | 2'-deoxyinosine + phosphate <=> 2-deoxy-alpha-D-ribose 1-phosphate(2-) + hypoxanthine | cytosol | 2.4.2.1, 2.4.2.4 | AOFEPFPN_04233 or AOFEPFPN_01426 | -
HXPRT: hypoxanthine phosphoribosyltransferase (Hypoxanthine) | hypoxanthine + 5-O-phosphonato-alpha-D-ribofuranosyl diphosphate(5-) => IMP(2-) + diphosphate(3-) | cytosol | 2.4.2.8 | AOFEPFPN_03926 or AOFEPFPN_04084 | -
NTD11: 5'-nucleotidase (IMP) | H2O + IMP(2-) => inosine + phosphate | cytosol | 3.1.3.5, 3.1.3.99 | AOFEPFPN_01091 or AOFEPFPN_00325 | -
PUNP5: purine-nucleoside phosphorylase (Inosine) | inosine + phosphate <=> hypoxanthine + alpha-D-ribose 1-phosphate(2-) | cytosol | 2.4.2.1, 2.4.2.15 | AOFEPFPN_01426 or AOFEPFPN_04233 | -
HXAND: hypoxanthine dehydrogenase | H2O + hypoxanthine + NAD(1-) => hydron + NADH(2-) + 7H-xanthine | cytosol | 1.17.1.4 | AOFEPFPN_00955 and AOFEPFPN_00954 and AOFEPFPN_00953 | -
ADA: Adenosine deaminase | adenosine + H2O + hydron => inosine + ammonium | cytosol | 3.5.4.4 | AOFEPFPN_02492 | -
INSK: insosine kinase | ATP(4-) + inosine => ADP(3-) + hydron + IMP(2-) | cytosol | 2.7.1.73 | AOFEPFPN_03732 | -
DADA: Deoxyadenosine deaminase | 2'-deoxyadenosine + H2O + hydron => 2'-deoxyinosine + ammonium | cytosol | 3.5.4.4 | AOFEPFPN_02492 | -
ADD: adenine deaminase | adenine + H2O + hydron => hypoxanthine + ammonium | cytosol | 3.5.4.2 | AOFEPFPN_00035 | -
CYTD: cytidine deaminase | cytidine + H2O + hydron => ammonium + uridine | cytosol | 3.5.4.5 | AOFEPFPN_01678 | -
PYNP2r: pyrimidine-nucleoside phosphorylase (uracil) | phosphate + uridine <=> alpha-D-ribose 1-phosphate(2-) + uracil | cytosol | 2.4.2.2, 2.4.2.3 | AOFEPFPN_05010 | -
PUNP1: purine-nucleoside phosphorylase (Adenosine) | adenosine + phosphate <=> adenine + alpha-D-ribose 1-phosphate(2-) | cytosol | 2.4.2.1 | AOFEPFPN_04233 | -
ADPT: adenine phosphoribosyltransferase | adenine + 5-O-phosphonato-alpha-D-ribofuranosyl diphosphate(5-) => adenosine 5'-monophosphate(2-) + diphosphate(3-) | cytosol | 2.4.2.7, 2.4.2.8 | AOFEPFPN_03740 | -
NTD7: 5'-nucleotidase (AMP) | adenosine 5'-monophosphate(2-) + H2O => adenosine + phosphate | cytosol | 3.1.3.5 | AOFEPFPN_01091 or AOFEPFPN_01187 or AOFEPFPN_00325 or AOFEPFPN_03559 | -
ADNK1: adenosine kinase | adenosine + ATP(4-) => ADP(3-) + adenosine 5'-monophosphate(2-) + hydron | cytosol | 2.7.1.20, 2.7.1.74 | AOFEPFPN_03735 | -
AMPN: AMP nucleosidase | adenosine 5'-monophosphate(2-) + H2O => adenine + D-ribofuranose 5-phosphate(2-) | cytosol | 3.2.2.4 | AOFEPFPN_01946 | -
DCYTD: deoxycytidine deaminase | 2'-deoxycytidine + H2O + hydron => 2'-deoxyuridine + ammonium | cytosol | 3.5.4.5 | AOFEPFPN_01678 | -
DURIK1: deoxyuridine kinase (ATP:Deoxyuridine) | ATP(4-) + 2'-deoxyuridine => ADP(3-) + dUMP(2-) + hydron | cytosol | 2.7.1.145, 2.7.1.21 | AOFEPFPN_02823 | -
TMDS: thymidylate synthase | dUMP(2-) + (6R)-5,10-methylenetetrahydrofolate(2-) => dihydrofolate(2-) + dTMP(2-) | cytosol | 2.1.1.45 | AOFEPFPN_00977 | -
NTD5: 5'-nucleotidase (dTMP) | dTMP(2-) + H2O => phosphate + thymidine | cytosol | 3.1.3.35, 3.1.3.5, 3.1.3.89 | AOFEPFPN_01091 or AOFEPFPN_04244 or AOFEPFPN_01532 or AOFEPFPN_01187 | -
TMDK1: thymidine kinase (ATP:thymidine) | ATP(4-) + thymidine => ADP(3-) + dTMP(2-) + hydron | cytosol | 2.7.1.145, 2.7.1.21 | AOFEPFPN_02823 | -
DCTPD: dCTP deaminase | dCTP(4-) + H2O + hydron => dUTP(4-) + ammonium | cytosol | 3.5.4.13 | AOFEPFPN_01768 | -
DUTPDP: dUTP diphosphatase | dUTP(4-) + H2O => dUMP(2-) + hydron + diphosphate(3-) | cytosol | 3.6.1.-, 3.6.1.23, 3.6.1.9 | AOFEPFPN_00071 or AOFEPFPN_01570 | -
NTD1: 5'-nucleotidase (dUMP) | dUMP(2-) + H2O => 2'-deoxyuridine + phosphate | cytosol | 3.1.3.5, 3.1.3.89 | AOFEPFPN_01091 or AOFEPFPN_04244 or AOFEPFPN_01532 or AOFEPFPN_01187 | -
CSND: Cytosine deaminase | cytosine + H2O + hydron => ammonium + uracil | cytosol | 3.5.4.1 | AOFEPFPN_03856 | -
UPPRT: uracil phosphoribosyltransferase | 5-O-phosphonato-alpha-D-ribofuranosyl diphosphate(5-) + uracil => diphosphate(3-) + uridine 5'-monophosphate(2-) | cytosol | 2.4.2.9 | AOFEPFPN_01356 | -
NTD2: 5'-nucleotidase (UMP) | H2O + uridine 5'-monophosphate(2-) => phosphate + uridine | cytosol | 3.1.3.5 | AOFEPFPN_01091 or AOFEPFPN_04244 or AOFEPFPN_03559 | -
URIK2: uridine kinase (GTP:Uridine) | GTP(4-) + uridine => GDP(3-) + hydron + uridine 5'-monophosphate(2-) | cytosol | 2.7.1.48 | AOFEPFPN_01767 | -
PYK3: Pyruvate Kinase (Anaerobic, GTP forming) | GDP(3-) + hydron + phosphonatoenolpyruvate => GTP(4-) + pyruvate | cytosol | 2.7.1.40 | AOFEPFPN_02266 | -
NTPTP2: Nucleoside triphosphate tripolyhydrolase | GTP(4-) + H2O => guanosine + triphosphate(4-) | cytosol | - | AOFEPFPN_04044 | -
GSNK: guanosine kinase | ATP(4-) + guanosine => ADP(3-) + guanosine 5'-monophosphate(2-) + hydron | cytosol | 2.7.1.73 | AOFEPFPN_03732 | -
DURADx: dihydrouracil dehydrogenase (NAD) | 5,6-dihydrouracil + NAD(1-) <=> hydron + NADH(2-) + uracil | cytosol | 1.3.1.1 | AOFEPFPN_01674 and AOFEPFPN_01675 | -
3AMACHYD: 3-aminoacrylate hydrolase | (Z)-3-aminoacrylate + H2O + hydron => 3-oxopropanoate + ammonium | cytosol | 3.5.1.- | AOFEPFPN_03123 | -
MSAR: malonic semialdehyde reductase | hydron + 3-oxopropanoate + NADPH(4-) => 3-hydroxypropionate + NADP(3-) | cytosol | 1.1.1.-, 1.1.1.298 | AOFEPFPN_03124 or AOFEPFPN_02543 | -
PYK4: Pyruvate Kinase (Anaerobic, CTP forming) | CDP(3-) + hydron + phosphonatoenolpyruvate => CTP(4-) + pyruvate | cytosol | 2.7.1.40 | AOFEPFPN_02266 | -
NTPP4: Nucleoside triphosphate pyrophosphorylase (ctp) | CTP(4-) + H2O => cytidine 5'-monophosphate(2-) + hydron + diphosphate(3-) | cytosol | 3.6.1.65, 3.6.1.8, 3.6.1.9 | AOFEPFPN_02357 or AOFEPFPN_01055 | -
NTD4: 5'-nucleotidase (CMP) | cytidine 5'-monophosphate(2-) + H2O => cytidine + phosphate | cytosol | 3.1.3.5, 3.1.3.91 | AOFEPFPN_01091 or AOFEPFPN_03559 | -
CYTDK1: cytidine kinase (ATP) | ATP(4-) + cytidine => ADP(3-) + cytidine 5'-monophosphate(2-) + hydron | cytosol | 2.7.1.213, 2.7.1.48 | AOFEPFPN_01767 | -
CMPN: CMP nucleosidase | cytidine 5'-monophosphate(2-) + H2O => cytosine + D-ribofuranose 5-phosphate(2-) | cytosol | 3.2.2.10 | - | -
AP4AS: Ap4A synthetase | 2 ATP(4-) + hydron => P(1),P(4)-bis(5'-adenosyl) tetraphosphate(4-) + diphosphate(3-) | cytosol | 2.7.7 | AOFEPFPN_04666 | -
AP4AH: Ap4A hydrolase | P(1),P(4)-bis(5'-adenosyl) tetraphosphate(4-) + H2O => 2 ADP(3-) + 2 hydron | cytosol | 3.6.1.41 | AOFEPFPN_04164 | -
PYK2: Pyruvate Kinase (Anaerobic, UTP forming) | hydron + phosphonatoenolpyruvate + UDP(3-) => pyruvate + UTP(4-) | cytosol | 2.7.1.40 | AOFEPFPN_02266 | -
NTPP8: Nucleoside triphosphate pyrophosphorylase (utp) | H2O + UTP(4-) => hydron + diphosphate(3-) + uridine 5'-monophosphate(2-) | cytosol | 3.6.1.8, 3.6.1.9 | AOFEPFPN_01055 or AOFEPFPN_00478 | -
PYK6: Pyruvate Kinase (Anaerobic, dTTP forming) | dTDP(3-) + hydron + phosphonatoenolpyruvate => dTTP(4-) + pyruvate | cytosol | - | AOFEPFPN_02266 | -
NTPP7: Nucleoside triphosphate pyrophosphorylase (dttp) | dTTP(4-) + H2O => dTMP(2-) + hydron + diphosphate(3-) | cytosol | 3.6.1.19, 3.6.1.9 | AOFEPFPN_01055 or AOFEPFPN_01570 or AOFEPFPN_00478 | -
PYROX: pyrimidine oxygenase | hydron + NADH(2-) + dioxygen + uracil => NAD(1-) + ureidoperacrylic acid | cytosol | - | AOFEPFPN_03125 and AOFEPFPN_03120 | -
XAND: xanthine dehydrogenase | H2O + NAD(1-) + 7H-xanthine => hydron + NADH(2-) + 7H-purine-2,6,8-triol | cytosol | 1.17.1.4 | AOFEPFPN_00955 and AOFEPFPN_00954 and AOFEPFPN_00953 | -
DATPHs: dATP amine hydrolysis (spontaneous) | dATP(4-) + H2O + hydron => dITP(4-) + ammonium | cytosol | - | none (spontaneous) | -
NTPP10: Nucleoside triphosphate pyrophosphorylase (ditp) | dITP(4-) + H2O => 2'-deoxyinosine 5'-phosphate(2-) + hydron + diphosphate(3-) | cytosol | 3.6.1.-, 3.6.1.66 | AOFEPFPN_00865 | -
NTD12: 5'-nucleotidase (dIMP) | 2'-deoxyinosine 5'-phosphate(2-) + H2O => 2'-deoxyinosine + phosphate | cytosol | - | AOFEPFPN_01091 or AOFEPFPN_01532 or AOFEPFPN_00325 or AOFEPFPN_01187 | -
ATPHs: ATP amine hydrolysis (spontaneous) | ATP(4-) + H2O + hydron => ITP(4-) + ammonium | cytosol | 3.5.4.17, 3.5.4.18 | none (spontaneous) | -
NTP10: nucleoside-triphosphatase (ITP) | H2O + ITP(4-) => hydron + IDP(3-) + phosphate | cytosol | 3.6.1, 3.6.1.5 | AOFEPFPN_04512 or AOFEPFPN_04223 | -
GTPHs: GTP amine hydrolysis (spontaneous) | GTP(4-) + H2O + hydron => ammonium + XTP(4-) | cytosol | - | none (spontaneous) | -
NTP12: nucleoside-triphosphatase (XTP) | H2O + XTP(4-) => hydron + phosphate + XDP(3-) | cytosol | 3.6.1 | AOFEPFPN_04223 | -
CBMD: carbamate deaminase | carbamate + 2 hydron => CO2 + ammonium | cytosol | 3.5.1.110, 4.2.1.104 | none (spontaneous) | -
NTP11: nucleoside-triphosphatase (dITP) | dITP(4-) + H2O => 2'-deoxyinosine 5'-diphosphate(3-) + hydron + phosphate | cytosol | - | AOFEPFPN_04223 | -
POAACR: peroxyaminoacrylate reductase | NADH(2-) + (Z)-3-aminoperacrylic acid => (Z)-3-aminoacrylate + H2O + NAD(1-) | cytosol | - | AOFEPFPN_03122 | -
URACPAH: peroxyureidoacrylate hydrolase | H2O + ureidoperacrylic acid => carbamate + hydron + (Z)-3-aminoperacrylic acid | cytosol | 3.5.1.110 | AOFEPFPN_03121 | -
NTP5: nucleoside-triphosphatase (CTP) | CTP(4-) + H2O => CDP(3-) + hydron + phosphate | cytosol | 3.6.1.15, 3.6.1.5 | AOFEPFPN_04512 | -
CDPPH: nucleoside-diphosphatase (CDP) | CDP(3-) + H2O => cytidine 5'-monophosphate(2-) + hydron + phosphate | cytosol | 3.6.1.5, 3.6.1.6 | AOFEPFPN_00096 | -
NTP3: nucleoside-triphosphatase (GTP) | GTP(4-) + H2O => GDP(3-) + hydron + phosphate | cytosol | 3.6.1.15, 3.6.1.5, 3.6.5.1 | AOFEPFPN_04512 or AOFEPFPN_04267 or AOFEPFPN_01111 or AOFEPFPN_01648 or AOFEPFPN_00119 or AOFEPFPN_04500 | -
DGUNC: diguanylate cyclase | 2 GTP(4-) => c-di-GMP(2-) + 2 diphosphate(3-) | cytosol | - | AOFEPFPN_02657 or AOFEPFPN_02323 or AOFEPFPN_02545 or AOFEPFPN_03108 or (AOFEPFPN_01766 and AOFEPFPN_03822 and AOFEPFPN_02040) | -
PUNP7: purine-nucleoside phosphorylase (Xanthosine) | phosphate + xanthosine <=> alpha-D-ribose 1-phosphate(2-) + 7H-xanthine | cytosol | 2.4.2.-, 2.4.2.1 | AOFEPFPN_01426 | -
XPPT: xanthine phosphoribosyltransferase | 5-O-phosphonato-alpha-D-ribofuranosyl diphosphate(5-) + 7H-xanthine => diphosphate(3-) + 5'-xanthylate(2-) | cytosol | 2.4.2.22, 2.4.2.8 | AOFEPFPN_03926 | -
NTD10: 5'-nucleotidase (XMP) | H2O + 5'-xanthylate(2-) => phosphate + xanthosine | cytosol | 3.1.3.5 | AOFEPFPN_01091 | -
XTSNH: Xanthosine hydrolase | H2O + xanthosine => D-ribofuranose + 7H-xanthine | cytosol | 3.2.2.1 | AOFEPFPN_04187 | -
INSH: Inosine hydrolase | H2O + inosine => hypoxanthine + D-ribofuranose | cytosol | 3.2.2.1, 3.2.2.2, 3.2.2.8 | AOFEPFPN_04187 | -
NTPP3: Nucleoside triphosphate pyrophosphorylase (dctp) | dCTP(4-) + H2O => 2'-deoxycytosine 5'-monophosphate(2-) + hydron + diphosphate(3-) | cytosol | 3.6.1.12, 3.6.1.65, 3.6.1.9 | AOFEPFPN_01570 or AOFEPFPN_01055 or AOFEPFPN_02357 | -
NTD3: 5'-nucleotidase (dCMP) | 2'-deoxycytosine 5'-monophosphate(2-) + H2O => 2'-deoxycytidine + phosphate | cytosol | 3.1.3.5, 3.1.3.89 | AOFEPFPN_01091 or AOFEPFPN_01532 or AOFEPFPN_01187 | -
NDP7: nucleoside-diphosphatase (UDP) | H2O + UDP(3-) => hydron + phosphate + uridine 5'-monophosphate(2-) | cytosol | 3.1.3.2, 3.6.1.5, 3.6.1.6 | AOFEPFPN_00096 | -
NTPP5: Nucleoside triphosphate pyrophosphorylase (datp) | dATP(4-) + H2O => 2'-deoxyadenosine 5'-monophosphate(2-) + hydron + diphosphate(3-) | cytosol | 3.6.1.19, 3.6.1.9 | AOFEPFPN_02253 or AOFEPFPN_01055 | -
NTD6: 5'-nucleotidase (dAMP) | 2'-deoxyadenosine 5'-monophosphate(2-) + H2O => 2'-deoxyadenosine + phosphate | cytosol | 3.1.3.5, 3.1.3.89 | AOFEPFPN_01091 or AOFEPFPN_01532 or AOFEPFPN_01187 | -
NTPP1: Nucleoside triphosphate pyrophosphorylase (dgtp) | dGTP(4-) + H2O => 2'-deoxyguanosine 5'-monophosphate(2-) + hydron + diphosphate(3-) | cytosol | 3.6.1.-, 3.6.1.19, 3.6.1.9 | AOFEPFPN_04113 or AOFEPFPN_01055 | -
NTD8: 5'-nucleotidase (dGMP) | 2'-deoxyguanosine 5'-monophosphate(2-) + H2O => 2'-deoxyguanosine + phosphate | cytosol | 3.1.3.5, 3.1.3.89 | AOFEPFPN_01091 or AOFEPFPN_01532 or AOFEPFPN_00325 or AOFEPFPN_01187 | -
NTPTP1: Nucleoside triphosphate tripolyhydrolase | dGTP(4-) + H2O => 2'-deoxyguanosine + triphosphate(4-) | cytosol | 3.1.5.1 | AOFEPFPN_04044 | -
NTPP6: Nucleoside triphosphate pyrophosphorylase (atp) | ATP(4-) + H2O => adenosine 5'-monophosphate(2-) + hydron + diphosphate(3-) | cytosol | 3.6.1.8, 3.6.1.9 | AOFEPFPN_01055 or AOFEPFPN_03265 | -
ADNCYC: adenylate cyclase | ATP(4-) => 3',5'-cyclic AMP(1-) + diphosphate(3-) | cytosol | 4.6.1.1 | AOFEPFPN_05050 | -
PDE1: 3',5'-cyclic-nucleotide phosphodiesterase | 3',5'-cyclic AMP(1-) + H2O => adenosine 5'-monophosphate(2-) + hydron | cytosol | 3.1.4.17, 3.1.4.53 | AOFEPFPN_02580 or AOFEPFPN_00679 | -
GP4GH: Gp4G hydrolase | P(1),P(4)-bis(5'-guanosyl) tetraphosphate(4-) + H2O => 2 GDP(3-) + 2 hydron | cytosol | - | AOFEPFPN_04164 | -
NTP3pp: nucleoside-triphosphatase (GTP) (periplasm) | GTP(4-) + H2O => GDP(3-) + hydron + phosphate | periplasm | 3.6.1.15, 3.6.1.5, 3.6.5.1 | AOFEPFPN_03142 | -
NTD8pp: 5'-nucleotidase (dGMP) | 2'-deoxyguanosine 5'-monophosphate(2-) + H2O => 2'-deoxyguanosine + phosphate | periplasm | 3.1.3.5, 3.1.3.89 | AOFEPFPN_04757 or AOFEPFPN_03729 | -
23PDE2pp: 2',3'-cyclic-nucleotide phosphodiesterase (UMP) (periplasm) | 2',3'-cyclic UMP(1-) + H2O => 3'-UMP(2-) + hydron | periplasm | 3.1.4.16 | AOFEPFPN_04452 | -
3NTD2pp: 3'-nucleotidase (UMP) (periplasm) | 3'-UMP(2-) + H2O => phosphate + uridine | periplasm | 3.1.3.6 | AOFEPFPN_04452 or AOFEPFPN_03824 | -
23PDE4pp: 2',3'-cyclic-nucleotide phosphodiesterase (CMP) (periplasm) | 2',3'-cyclic CMP(1-) + H2O => 3'-CMP(2-) + hydron | periplasm | 3.1.4.16 | AOFEPFPN_04452 | -
3NTD4pp: 3'-nucleotidase (CMP) (periplasm) | 3'-CMP(2-) + H2O => cytidine + phosphate | periplasm | 3.1.3.6 | AOFEPFPN_04452 or AOFEPFPN_03824 or AOFEPFPN_03824 | -
23PDE9pp: 2',3'-cyclic-nucleotide phosphodiesterase (GMP) (periplasm) | 2',3'-cyclic GMP(1-) + H2O => guanosine 3'-monophosphate(2-) + hydron | periplasm | 3.1.4.16 | AOFEPFPN_04452 | -
3NTD9pp: 3'-nucleotidase (GMP) (periplasm) | guanosine 3'-monophosphate(2-) + H2O => guanosine + phosphate | periplasm | 3.1.3.6 | AOFEPFPN_04452 or AOFEPFPN_03824 | -
NTD10pp: 5'-nucleotidase (XMP) | H2O + 5'-xanthylate(2-) => phosphate + xanthosine | periplasm | 3.1.3.5 | AOFEPFPN_04757 or AOFEPFPN_03729 | -
NTD1pp: 5'-nucleotidase (dUMP) | dUMP(2-) + H2O => 2'-deoxyuridine + phosphate | periplasm | 3.1.3.5, 3.1.3.89 | AOFEPFPN_03729 or AOFEPFPN_04757 | -
NTD2pp: 5'-nucleotidase (UMP) | H2O + uridine 5'-monophosphate(2-) => phosphate + uridine | periplasm | 3.1.3.5 | AOFEPFPN_04757 or AOFEPFPN_03729 or AOFEPFPN_03824 | -
NTD3pp: 5'-nucleotidase (dCMP) | 2'-deoxycytosine 5'-monophosphate(2-) + H2O => 2'-deoxycytidine + phosphate | periplasm | 3.1.3.5, 3.1.3.89 | AOFEPFPN_03729 or AOFEPFPN_04757 | -
NTD4pp: 5'-nucleotidase (CMP) | cytidine 5'-monophosphate(2-) + H2O => cytidine + phosphate | periplasm | 3.1.3.5, 3.1.3.91 | AOFEPFPN_03729 or AOFEPFPN_04757 or AOFEPFPN_03824 | -
NTD5pp: 5'-nucleotidase (dTMP) | dTMP(2-) + H2O => phosphate + thymidine | periplasm | 3.1.3.35, 3.1.3.5, 3.1.3.89 | AOFEPFPN_04757 or AOFEPFPN_03729 | -
NTD6pp: 5'-nucleotidase (dAMP) | 2'-deoxyadenosine 5'-monophosphate(2-) + H2O => 2'-deoxyadenosine + phosphate | periplasm | 3.1.3.5, 3.1.3.89 | AOFEPFPN_03729 or AOFEPFPN_04757 | -
NTD7pp: 5'-nucleotidase (AMP) | adenosine 5'-monophosphate(2-) + H2O => adenosine + phosphate | periplasm | 3.1.3.5 | AOFEPFPN_03729 or AOFEPFPN_04757 or AOFEPFPN_03824 | -
NTD9pp: 5'-nucleotidase (GMP) | guanosine 5'-monophosphate(2-) + H2O => guanosine + phosphate | periplasm | 3.1.3.5 | AOFEPFPN_03729 or AOFEPFPN_04757 or AOFEPFPN_03824 | -
NTD12pp: 5'-nucleotidase (dIMP) (periplasm) | 2'-deoxyinosine 5'-phosphate(2-) + H2O => 2'-deoxyinosine + phosphate | periplasm | - | AOFEPFPN_03729 or AOFEPFPN_04757 | -
23PDE7pp: 2',3'-cyclic-nucleotide phosphodiesterase (AMP) (periplasm) | 2',3'-cyclic AMP(1-) + H2O => 3'-AMP(2-) + hydron | periplasm | 3.1.4.16 | AOFEPFPN_04452 | -
3NTD7pp: 3'-nucleotidase (AMP) (periplasm) | 3'-AMP(2-) + H2O => adenosine + phosphate | periplasm | 3.1.3.6 | AOFEPFPN_04452 or AOFEPFPN_03824 | -
NTD11pp: 5'-nucleotidase (IMP) | H2O + IMP(2-) => inosine + phosphate | periplasm | 3.1.3.5, 3.1.3.99 | AOFEPFPN_03729 or AOFEPFPN_04757 | -
PDE4: 3',5'-cyclic-nucleotide phosphodiesterase | 3',5'-cyclic GMP(1-) + H2O => guanosine 5'-monophosphate(2-) + hydron | cytosol | 3.1.4.17, 3.1.4.35 | AOFEPFPN_02580 | -
LDGUNPD: linear diguanylate phosphodiesterase | pGpG(3-) + H2O => 2 guanosine 5'-monophosphate(2-) + hydron | cytosol | - | AOFEPFPN_02709 | -